Btheta_base (Unsaif/metabolic_modelling_advancements): Valine, leucine, and isoleucine metabolism
Organism: an organism or community that the file does not name
14 reactions and 11 genes.
The model file names no subsystems; reactions are grouped by the subsystem or pathway that their identifiers have in BiGG, VMH, KEGG or MetaCyc, so a group may be only a fragment of its pathway.

reaction | equation | compartment | EC | gene rule | PMID
Acetolactate synthase | H+ + 2 Pyruvate → (S)-2-Acetolactate + CO2 | cytosol | 2.2.1.6 | NP_810990.1 or (NP_809485.1 and NP_810990.1) or (NP_810989.1 and NP_810990.1) | -
Dihydroxy-acid dehydratase (2,3-dihydroxy-3-methylbutanoate) | (R)-2,3-Dihydroxy-3-methylbutanoate → 3-Methyl-2-oxobutanoate + H2O | cytosol | 4.2.1.9 | NP_810991.1 | -
2-isopropylmalate synthase | 3-Methyl-2-oxobutanoate + Acetyl-CoA + H2O → 3-Carboxy-3-hydroxy-4-methylpentanoate + CoA + H+ | cytosol | 2.3.3.13 | NP_810771.1 or NP_810774.1 | -
2-isopropylmalate hydratase | 2-Isopropylmaleate + H2O ⇌ 3-Carboxy-3-hydroxy-4-methylpentanoate | cytosol | 4.2.1.33 | NP_810773.1 or (NP_810772.1 and NP_810773.1) | -
Valine transaminase | 2-Oxoglutarate + L-Valine ⇌ 3-Methyl-2-oxobutanoate + L-Glutamate | cytosol | 2.6.1.6 | NP_812803.1 | -
Isoleucine transaminase | 2-Oxoglutarate + L-Isoleucine ⇌ (S)-3-Methyl-2-oxopentanoate + L-Glutamate | cytosol | 2.6.1.42 | NP_812803.1 | -
Leucine transaminase | 2-Oxoglutarate + L-Leucine ⇌ 4-Methyl-2-oxopentanoate + L-Glutamate | cytosol | 2.6.1.67 | NP_812803.1 | -
3-isopropylmalate dehydrogenase | 3-Carboxy-2-hydroxy-4-methylpentanoate + NAD+ → 3-Carboxy-4-methyl-2-oxopentanoate + H+ + NADH | cytosol | 1.1.1.85 | NP_810770.1 | -
2-Oxo-4-methyl-3-carboxypentanoate decarboxylation | 3-Carboxy-4-methyl-2-oxopentanoate + H+ → 4-Methyl-2-oxopentanoate + CO2 | cytosol | 1.1.1.85 | NP_810770.1 (can also be spontaneous) | -
3-isopropylmalate dehydratase | 3-Carboxy-2-hydroxy-4-methylpentanoate ⇌ 2-Isopropylmaleate + H2O | cytosol | 4.2.1.33 | NP_810773.1 or (NP_810772.1 and NP_810773.1) | -
L-threonine deaminase | L-Threonine → 2-Oxobutanoate + Ammonium | cytosol | 4.3.1.19 | NP_813589.1 | -
2-aceto-2-hydroxybutanoate synthase | 2-Oxobutanoate + H+ + Pyruvate → (S)-2-Aceto-2-hydroxybutanoate + CO2 | cytosol | 2.2.1.6 | (NP_809485.1 and NP_810990.1) or (NP_810989.1 and NP_810990.1) | -
Ketol-acid reductoisomerase (2-Acetolactate) | (S)-2-Aceto-2-hydroxybutanoate + H+ + NADPH ⇌ (R)-2,3-Dihydroxy-3-methylpentanoate + NADP+ | cytosol | 1.1.1.86 | - | -
Dihydroxy-acid dehydratase (2,3-dihydroxy-3-methylpentanoate) | (R)-2,3-Dihydroxy-3-methylpentanoate → (S)-3-Methyl-2-oxopentanoate + H2O | cytosol | 4.2.1.9 | NP_810991.1 | -

Genes: NP_809485.1, NP_810990.1, NP_810989.1, NP_810991.1, NP_812803.1, NP_810770.1, NP_810773.1, NP_810772.1, NP_810771.1, NP_810774.1, NP_813589.1